Extracellular exchange in an organism or community that the file does not name
Subsystem of iJL208 with inactive CHTNDAe (jclachance/iJL208), a genome-scale metabolic model of an organism or community that the file does not name. It holds 82 reactions.

Boundary reactions, extracellular space, both ways: 1-pyrroline-5-carboxylate; L-alanylglycine; Acetaldehyde; Adenine; L-alanyl-L-aspartate; ala-L-gln-L; ala-L-glu-L; Alanylhistidine; N-L-Alanyl-L-leucine; N-L-alanyl-L-threonine; L-Arginine; L-Ascorbate; L-Asparagine; Calcium; Cys-Gly; Choline; Chloride; CO2; Coenzyme A; Co2+; N-acylsphingosine/Ceramide; Cu2+; Folate; glycyl-L-asparagine; N-glycyl-L-aspartic acid; L-Glycylglutamine; glycyl-L-glutamic acid; N-Glycyl-L-methionine; L-Proline, 1-glycyl-; Guanosine; Guanine; H2O; H+; L-Histidine; L-Isoleucine; Myo-Inositol; potassium; L-Leucine; Lipoate; L-Lysine; L-Malate; met-L-ala-L; L-Methionine; magnesium; Mn2+; Molybdate; Sodium; Nicotinamide; Ammonium; Nickel; Oxygen; Octadecanoate (n-C18:0); Ornithine; L-Phenylalanine; Phosphate; Phosphonate; L-Proline; Putrescine; Riboflavin; L-Serine; Spermidine; Sucrose; Thiamin; Thymidine; L-Tryptophan; L-Tyrosine; Uracil; L-Valine; Xanthine; Zinc; D-galactose.
Boundary reactions, extracellular space, leaves the system: Acetate; D-Fructose; D-Glucose; L-Glutamate; Glycerol 3-phosphate; L-Lactate; D-mannose; D-Ribose; Trehalose.
Boundary reactions, extracellular space, closed by default: Chitin monomer C8H13NO5.
Boundary reactions, cytosol, both ways: Reduced thioredoxin.